dTDP-D-desosamine biosynthesis in an organism or community that the file does not name
Subsystem of EL (cumbof/muODE), a genome-scale metabolic model of an organism or community that the file does not name. It holds 3 reactions and 3 genes.

1. dTTP:alpha-D-glucose-1-phosphate thymidylyltransferase (rxn01675_c0), EC 2.7.7.24
   Glucose-1-phosphate + TTP <=> PPi + dTDPglucose  (cytosol)
   Genes: CP001726_1_2045

2. dTDPglucose 4,6-hydro-lyase (rxn01997_c0), EC 4.2.1.46
   dTDPglucose => H2O + dTDP-4-oxo-6-deoxy-D-glucose  (cytosol)
   Genes: CP001726_1_2040

3. dTDP-3-amino-3,4,6-trideoxy-D-glucose:2-oxoglutarate aminotransferase (rxn04288_c0), EC 2.6.1.106
   L-Glutamate + dTDP-3-oxo-4,6-dideoxy-D-glucose <=> 2-Oxoglutarate + dTDP-3-amino-3,4,6-trideoxy-D-glucose  (cytosol)
   Genes: CP001726_1_643